Roseibacterium-elongatum (paromita98/RECONSTRUCTION-OF-GENOME-SCALE-METABOLIC-MODEL): (aminomethyl)phosphonate degradation
Organism: Roseicyclus elongatus
7 reactions and 2 genes.

1. diphosphate phosphohydrolase, EC 3.6.1.1
   H2O + PPi => 2 Phosphate + H+  (cytosol)
   Genes: NZ_CP004372_1_1883130_1882225

2. Triphosphate phosphohydrolase, EC 3.6.1.1
   H2O + Triphosphate => PPi + Phosphate + H+  (cytosol)
   Genes: NZ_CP004372_1_1883130_1882225

3. ATP:ribose-1,5-bisphosphate phosphotransferase, EC 2.7.4.23
   ATP + Ribose 1,5-bisphosphate <=> H+ + ADP + PRPP  (cytosol)

4. AMP:diphosphate phospho-D-ribosyltransferase, EC 2.4.2.7
   Adenine + PRPP => PPi + H+ + AMP  (cytosol)
   Genes: NZ_CP004372_1_111030_111539

5. GMP:diphosphate 5-phospho-alpha-D-ribosyltransferase, EC 2.4.2.7
   PRPP + Guanine => PPi + H+ + GMP  (cytosol)
   Genes: NZ_CP004372_1_111030_111539

6. 1-(5'-Phosphoribosyl)-5-amino-4-imidazolecarboxamide:pyrophosphate phosphoribosyltransferase, EC 2.4.2.7
   PRPP + 5-Amino-4-imidazolecarboxyamide => PPi + H+ + AICAR  (cytosol)
   Genes: NZ_CP004372_1_111030_111539

7. adenine phosphoribosyltransferase, EC 2.4.2.7
   PPi + H+ + AICAR <=> PRPP + C04051  (cytosol)
   Genes: NZ_CP004372_1_111030_111539

Genes: NZ_CP004372_1_1883130_1882225, NZ_CP004372_1_111030_111539